A KEGG organism pathway
Organism: Streptococcus pneumoniae D39 (virulent serotype 2) (Prokaryotes > Bacteria > Bacilli > Streptococcus)
Derived from the reference map by orthology, which does not show that the pathway is active here.

## Interactions and regulation (reference wiring, genes placed by orthology)
  Key: -> activation, -| inhibition, => induced expression, =| repressed expression, --- binding, -+- dissociation, ..> indirect effect, -/- lost interaction, ... state change.
  blpH -> blpR (phosphorylation)
  blpR => blpR; blpH
  comC1 is linked to comD via CSP/CSP
  comD -> comE (phosphorylation)
  comE => comC1; comD; comE
  comE -> comX1/comX2 (indirect effect)
  Oxygen -> ciaH
  ciaH -> ciaR (phosphorylation)
  ciaR =| comC1; comD; comE
  SPD_1786 [comR] => comX1/comX2
  blpC is linked to blpH via Blp
  blpR => SPD_0115 [blpB]; blpC
  luxS is linked to R-THMF (relation type not given)

## Genes
  luxS (SPD_0309): S-ribosylhomocysteine lyase (autoinducer-2 production protein luxS) (AI-2 synthesis protein) [K07173; EC 4.4.1.21]
  trpE (SPD_1602): anthranilate synthase component I [K01657; EC 4.1.3.27]
  trpG (SPD_1601): anthranilate synthase component II [K01658; EC 4.1.3.27]
  SPD_1510: phospho-2-dehydro-3-deoxyheptonate aldolase [K01626; EC 2.5.1.54]
  SPD_1511: phospho-2-dehydro-3-deoxyheptonate aldolase [K01626; EC 2.5.1.54]
  livJ (SPD_0652): branched-chain amino acid ABC transporter, amino acid-binding protein [K01999]
  livH (SPD_0653): branched-chain amino acid ABC transporter, permease protein [K01997]
  livM (SPD_0654): branched-chain amino acid ABC transporter, permease protein [K01998]
  livG (SPD_0655): branched-chain amino acid ABC transporter, ATP-binding protein [K01995]
  livF (SPD_0656): branched-chain amino acid ABC transporter, ATP-binding protein [K01996]
  SPD_0945: AMP-binding enzyme, putative [K01897; EC 6.2.1.3]
  ribD (SPD_0169): riboflavin biosynthesis protein RibD [K11752; EC 3.5.4.26, 1.1.1.193]
  blpH (SPD_0469): histidine kinase BlpH, putative [K07706; EC 2.7.13.3]
  blpR (SPD_0468): response regulator BlpR [K07707]
  ply (SPD_1726): pneumolysin [K11031]
  comC1 (SPD_2065): competence-stimulating peptide type 1 [K12415]
  comA (SPD_0049): competence factor transporting ATP-binding/permease protein ComA [K12292; EC 3.4.22.-]
  comB (SPD_0050): competence factor transport protein ComB [K12293]
  comD (SPD_2064): putative sensor histidine kinase ComD [K12294; EC 2.7.13.3]
  comE (SPD_2063): response regulator [K12295]
  ciaH (SPD_0702): sensor histidine kinase CiaH [K14982; EC 2.7.13.3]
  ciaR (SPD_0701): DNA-binding response regulator CiaR [K14983]
  aliB (SPD_1357): oligopeptide ABC transporter, oligopeptide-binding protein AliB [K15580]
  amiA (SPD_1671): oligopeptide ABC transporter, oligopeptide-binding protein AmiA [K15580]
  amiC (SPD_1670): oligopeptide ABC transporter, permease protein AmiC [K15581]
  amiD (SPD_1669): oligopeptide ABC transporter, permease protein AmiD [K15582]
  amiE (SPD_1668): oligopeptide ABC transporter, ATP-binding protein AmiE [K15583]
  amiF (SPD_1667): oligopeptide ABC transporter, ATP-binding protein AmiF [K10823]
  SPD_1786: transcriptional regulator PlcR, putative [K20342]
  comX1 (SPD_0014): transcriptional regulator ComX1 [K12296]
  comX2 (SPD_1818): transcriptional regulator ComX2 [K12296]
  blpC (SPD_0470): peptide pheromone BlpC [K20343]
  SPD_0115: hypothetical protein [K20345]
  SPD_1952: transcriptional activator, Rgg/GadR/MutR family protein, C-terminal domain [K20373]
  SPD_0939: transcriptional activator, Rgg/GadR/MutR family protein [K20374]
  SPD_0750: hypothetical protein [K02035]
  aliA (SPD_0334): oligopeptide ABC transporter, oligopeptide-binding protein AliA [K02035, K15580]
  SPD_1170: oligopeptide ABC transporter,oligopeptide-binding protein [K02035]
  SPD_1169: oligopeptide ABC transporter, permease protein [K02033]
  SPD_1168: oligopeptide ABC transporter, pemease protein [K02034]
  SPD_1167: ABC transporter, ATP-binding protein [K02031, K02032]
  lacD (SPD_1050): tagatose 1,6-diphosphate aldolase [K01635; EC 4.1.2.40]
  SPD_1773: SpoIIIJ family protein [K03217]
  SPD_1850: SpoIIIJ family protein [K03217]
  secE (SPD_1820): preprotein translocase, SecE subunit [K03073]
  secG (SPD_0861): preprotein translocase, SecG subunit [K03075]
  secY (SPD_0213): preprotein translocase, SecY subunit [K03076]
  yajC-2 (SPD_1838): preprotein translocase, YajC subunit [K03210]
  yajC-1 (SPD_0298): preprotein translocase, YajC subunit [K03210]
  secA (SPD_1512): preprotein translocase, SecA subunit [K03070; EC 7.4.2.8]
  ftsY (SPD_1101): signal recognition particle-docking protein FtsY [K03110]
  ffh (SPD_1142): signal recognition particle protein [K03106; EC 3.6.5.4]
  SPD_1753: serine protease, subtilase family protein [K20486; EC 3.4.21.-]

Name of this pathway: Quorum sensing - Streptococcus pneumoniae D39 (virulent serotype 2)
KEGG pathway spd02024
Class: Cellular Processes > Cellular community - prokaryotes

Quorum sensing (QS) is a regulatory system that allows bacteria to share information about cell density and adjust gene expression accordingly. All QS bacteria produce and release chemical signal molecules called autoinducers (AIs) that increase in concentration as a function of cell density. The most commonly studied AIs belong to one of the following three categories: acylated homoserine lactones, also referred to as AI-1, used by Gram-negative bacteria; peptide signals, used by Gram-positive bacteria; and AI-2, used by both Gram-negative and Gram-positive bacteria. QS can be divided into at least 4 steps: production of AIs by the bacterial cell; release of AIs, either actively or passively, into the surrounding environment; recognition of AIs by specific receptors; and leading to changes in gene regulation once they exceed a threshold concentration. The processes controlled by QS include virulence, competence, conjugation, antibiotic production, motility, sporulation, and biofilm formation.
